AGORA2 Escherichia coli 2854350: Alanine and aspartate metabolism
Organism: Escherichia coli 2854350
12 reactions and 18 genes.

- L-alanine <-> D-alanine in the cytosol. Alanine Racemase (EC 5.1.1.1), encoded by 1125636.3.1635.peg or 1125636.3.4597.peg. Rhea 20252; KEGG R00401; MetaNetX MNXR95693.
- 2 D-alanine + ATP -> ADP + D-Alanyl-D-alanine + H+ + phosphate in the cytosol. D-alanine--D-alanine ligase (EC 6.3.2.4), no gene assigned. MetaNetX MNXR614.
- D-alanine + FAD + H2O -> FADH2 + Ammonium + Pyruvate in the cytosol. D-Amino acid dehydrogenase (EC 1.4.99.1), encoded by EC2854350_RS08635 or WP_001507268.1. MetaNetX MNXR82105.
- N-acetyl-L-aspartate(2-) + H2O -> Acetate + L-aspartate in the cytosol. N-Acetyl-L-Aspartate Amidohydrolase (EC 3.5.1.15), encoded by EC2854350_RS11645. MetaNetX MNXR101806.
- L-aspartate + ATP + L-citrulline -> AMP + N(omega)-(L-Arginino)succinate + H+ + Diphosphate in the cytosol. Argininosuccinate Synthase (EC 6.3.4.5), encoded by 1125636.3.3728_23.peg. Rhea 10935; KEGG R01954; MetaNetX MNXR95949.
- N(omega)-(L-Arginino)succinate <-> L-arginine + Fumarate in the cytosol. Argininosuccinate Lyase (EC 4.3.2.1), encoded by 1125636.3.1596_25.peg or 1125636.3.4507_26.peg. Rhea 24023; KEGG R01086; MetaNetX MNXR95948.
- L-aspartate + ATP + L-glutamine + H2O -> AMP + L-asparagine + L-glutamate + H+ + Diphosphate in the cytosol. Asparagine Synthase (Glutamine-Hydrolysing) (EC 6.3.5.4), encoded by 1125636.3.929_11.peg. Rhea 12231; KEGG R00578; MetaNetX MNXR96059.
- L-aspartate + ATP + Ammonium <-> ADP + L-asparagine + H+ + phosphate in the cytosol. L Aspartate ammonia ligase ADP forming, encoded by WP_001508214.1 or EC2854350_RS18270 or WP_001455334.1. MetaNetX MNXR93660.
- L-asparagine + H2O -> L-aspartate + Ammonium in the cytosol. L-Asparagine Amidohydrolase / Cyanoamino Acid Metabolism / Nitrogen Metabolism Ec:3.5.1.1 Ec:3.5.1.38, encoded by 1125636.3.2227_16.peg or 1125636.3.3488_15.peg. MetaNetX MNXR81754.
- L-aspartate + ATP + Ammonium -> AMP + L-asparagine + H+ + Diphosphate in the cytosol. asparagine synthetase (EC 6.3.1.1), encoded by 1125636.3.4291.peg. MetaNetX MNXR81756.
- L-aspartate -> Fumarate + Ammonium in the cytosol. L-aspartase (EC 4.3.1.1), encoded by EC2854350_RS24075 or WP_000069437.1. Rhea 16604; KEGG R00490; MetaNetX MNXR96099.
- 2-Oxoglutarate + L-aspartate <-> L-glutamate + Oxaloacetate in the cytosol. Aspartate Transaminase (EC 2.6.1.1), encoded by 1125636.3.1321.peg. Rhea 21827; KEGG R00355; MetaNetX MNXR96079.

Genes: 1125636.3.1635.peg, 1125636.3.4597.peg, 1125636.3.1596_25.peg, 1125636.3.4507_26.peg, 1125636.3.3728_23.peg, 1125636.3.929_11.peg, 1125636.3.4291.peg, WP_001508214.1, EC2854350_RS18270, WP_001455334.1, EC2854350_RS24075, WP_000069437.1, 1125636.3.1321.peg, EC2854350_RS08635, WP_001507268.1, EC2854350_RS11645, 1125636.3.2227_16.peg, 1125636.3.3488_15.peg